Pathway: Taurine and hypotaurine metabolism - Streptococcus pneumoniae G54 (serotype 19F)
KEGG pathway spx00430
Organism: Streptococcus pneumoniae G54 (serotype 19F) (Prokaryotes > Bacteria > Bacilli > Streptococcus)
Genes are placed on KEGG's reference pathway by orthology. The organism may not use every step.
Class: Metabolism > Metabolism of other amino acids

Phosphate acetyltransferase-acetate kinase pathway, acetyl-CoA => acetate (module M00579, complete in this genome)
(1) Acetyl-CoA <=> Acetyl phosphate. Acetyl-CoA + Orthophosphate <=> CoA + Acetyl phosphate (R00230, EC 2.3.1.8). Catalysed by phosphate acetyltransferase: pta (SPG_1020).
(2) Acetyl phosphate <=> Acetate. ATP + Acetate <=> ADP + Acetyl phosphate (R00315, EC 2.7.2.1). Catalysed by acetate kinase: ackA (SPG_1958).

Modules complete in this genome
* Phosphate acetyltransferase-acetate kinase pathway, acetyl-CoA => acetate (M00579)
